Pyrimidine synthesis in Bacillus subtilis subsp spizizenii str W23
Subsystem of AGORA2 Bacillus subtilis subsp spizizenii str W23, a genome-scale metabolic model of Bacillus subtilis subsp spizizenii str W23, version 2.01. It holds 21 reactions and 16 genes.

1. Carbamoyl-Phosphate Synthase (Glutamine-Hydrolysing) (CBPS), EC 6.3.5.5
   2 ATP + L-glutamine + Water + Bicarbonate -> 2 ADP + Carbamoyl phosphate + L-glutamate + 2 proton + hydrogenphosphate  (cytosol)
   Genes: 655816.3.1157_4.peg or 655816.3.1158_1.peg or 655816.3.1159_1.peg or 655816.3.1629_4.peg or 655816.3.1630_1.peg

2. aspartate carbamoyltransferase (ASPCT), EC 2.1.3.2
   L-aspartate + Carbamoyl phosphate -> N-Carbamoyl-L-aspartate + proton + hydrogenphosphate  (cytosol)
   Genes: 655816.3.1627_5.peg

3. Dihydroorotase (DHORTS), EC 3.5.2.3
   (S)-dihydroorotate + Water <-> N-Carbamoyl-L-aspartate + proton  (cytosol)
   Genes: 655816.3.1628_6.peg

4. CTP Synthase (Glutamine) (CTPS2), EC 6.3.4.2
   ATP + L-glutamine + Water + UTP -> ADP + CTP + L-glutamate + 2 proton + hydrogenphosphate  (cytosol)
   Genes: 655816.3.3744_19.peg

5. Orotidine-5-phosphate pyrophosphate phosphoribosyltransferase (OROTPT), EC 2.4.2.10
   Orotate + 5-Phospho-alpha-D-ribose 1-diphosphate -> Orotidine 5-phosphate + Diphosphate  (cytosol)
   Genes: 655816.3.1634_13.peg

6. Orotidine-5-Phosphate Decarboxylase (OMPDC), EC 4.1.1.23
   proton + Orotidine 5-phosphate -> Carbon dioxide + UMP  (cytosol)
   Genes: 655816.3.1633_14.peg

7. Uridine Kinase (ATP:Uridine) (URIK1), EC 2.7.1.213, 2.7.1.48
   ATP + Uridine -> ADP + proton + UMP  (cytosol)
   Genes: BSUW23_RS13380

8. cytidine kinase (dCTP:Cytidine) (URIK10), EC 2.7.1.48
   Cytidine + dCTP -> CMP + dCDP + proton  (cytosol)
   Genes: BSUW23_RS13380

9. cytidine kinase (dUTP:Cytidine) (URIK11), EC 2.7.1.48
   Cytidine + dUTP -> CMP + dUDP + proton  (cytosol)
   Genes: BSUW23_RS13380

10. cytidine kinase (dATP:Cytidine) (URIK12), EC 2.7.1.48
   Cytidine + dATP -> CMP + dADP + proton  (cytosol)
   Genes: BSUW23_RS13380

11. cytidine kinase (dGTP:Cytidine) (URIK13), EC 2.7.1.48
   Cytidine + dGTP -> CMP + dGDP + proton  (cytosol)
   Genes: BSUW23_RS13380

12. cytidine kinase (dTTP:Cytidine) (URIK14), EC 2.7.1.48
   Cytidine + dTTP -> CMP + dTDP + proton  (cytosol)
   Genes: BSUW23_RS13380

13. uridine kinase (GTP:Uridine) (URIK2), EC 2.7.1.48
   GTP + Uridine -> GDP + proton + UMP  (cytosol)
   Genes: BSUW23_RS13380

14. uridine kinase (ITP:Uridine) (URIK3), EC 2.7.1.48
   ITP(3-) + Uridine -> proton + IDP(3-) + UMP  (cytosol)
   Genes: BSUW23_RS13380

15. uridine kinase (UTP:Uridine) (URIK4), EC 2.7.1.48
   Uridine + UTP -> proton + UDP + UMP  (cytosol)
   Genes: BSUW23_RS13380

16. uridine kinase (dCTP:Uridine) (URIK5), EC 2.7.1.48
   dCTP + Uridine -> dCDP + proton + UMP  (cytosol)
   Genes: BSUW23_RS13380

17. uridine kinase (dUTP:Uridine) (URIK6), EC 2.7.1.48
   dUTP + Uridine -> dUDP + proton + UMP  (cytosol)
   Genes: BSUW23_RS13380

18. uridine kinase (dATP:Uridine) (URIK7), EC 2.7.1.48
   dATP + Uridine -> dADP + proton + UMP  (cytosol)
   Genes: BSUW23_RS13380

19. uridine kinase (dGTP:Uridine) (URIK8), EC 2.7.1.48
   dGTP + Uridine -> dGDP + proton + UMP  (cytosol)
   Genes: BSUW23_RS13380

20. uridine kinase (dTTP:Uridine) (URIK9), EC 2.7.1.48
   dTTP + Uridine -> dTDP + proton + UMP  (cytosol)
   Genes: BSUW23_RS13380

21. yUMP synthetase (YUMPS), EC 4.2.1.70
   alpha-D-Ribose 5-phosphate + uracil <-> Water + Pseudouridine 5-phosphate  (cytosol)
   Genes: (BSUW23_RS00850 and BSUW23_RS08850) or (BSUW23_RS11570 and BSUW23_RS08230 and unknown gene and BSUW23_RS14725 and unknown genes